# Cardiolipin Biosynthesis CL(16:0/22:5(7Z,10Z,13Z,16Z,19Z)/22:5(7Z,10Z,13Z,16Z,19Z)/20:3(11Z,14Z,17Z)) (SMP0208114)

Organism: Homo sapiens
Category: Metabolite Pathway / Metabolic

## Reactions among these elements
1. Dihydroxyacetone phosphate + NADH => Glycerol 3-phosphate + NAD; catalysed by Glycerol-3-phosphate dehydrogenase [NAD(+)], cytoplasmic (GPD1)
2. LysoPA(16:0/0:0) + Clupanodonoyl-CoA => PA(16:0/22:5(7Z,10Z,13Z,16Z,19Z)) + Coenzyme A; catalysed by 1-Acyl-sn-glycerol-3-phosphate acyltransferase epsilon (AGPAT5)
3. Cytidine triphosphate + PA(16:0/22:5(7Z,10Z,13Z,16Z,19Z)) => Pyrophosphate + CDP-DG(16:0/22:5(7Z,10Z,13Z,16Z,19Z)); catalysed by Phosphatidate cytidylyltransferase 2 (CDS2)
4. CDP-DG(16:0/22:5(7Z,10Z,13Z,16Z,19Z)) + Glycerol 3-phosphate => PGP(16:0/22:5(7Z,10Z,13Z,16Z,19Z)) + Cytidine monophosphate; catalysed by CDP-diacylglycerol--glycerol-3-phosphate 3-phosphatidyltransferase, mitochondrial (PGS1)

## Proteins
Glycerol-3-phosphate dehydrogenase [NAD(+)], cytoplasmic (GPD1, P21695); 1-Acyl-sn-glycerol-3-phosphate acyltransferase epsilon (AGPAT5, Q9NUQ2); Phosphatidate cytidylyltransferase 2 (CDS2, O95674); CDP-diacylglycerol--glycerol-3-phosphate 3-phosphatidyltransferase, mitochondrial (PGS1, Q32NB8); Phosphatidylglycerophosphatase and protein-tyrosine phosphatase 1 (PTPMT1, Q8WUK0); Cardiolipin synthase (CRLS1, Q9UJA2); Glycerol-3-phosphate acyltransferase

## Genes in the diagram
GPAM

## Metabolites
CDP-DG(16:0/22:5(7Z,10Z,13Z,16Z,19Z)); Clupanodonoyl-CoA; Coenzyme A; Cytidine monophosphate; Cytidine triphosphate; Dihydroxyacetone phosphate; Glycerol 3-phosphate; Hydrogen Ion; LysoPA(16:0/0:0); NAD; NADH; PA(16:0/22:5(7Z,10Z,13Z,16Z,19Z)); PG(16:0/16:0); PGP(16:0/22:5(7Z,10Z,13Z,16Z,19Z)); Phosphate; Pyrophosphate; Water

## Summary
Cardiolipin (CL) is an important component of the inner mitochondrial membrane where it constitutes about 20% of the total lipid composition. It is essential for the optimal function of numerous enzymes that are involved in mitochondrial energy metabolism (Wikipedia). Cardiolipin biosynthesis occurs mainly in the mitochondria, but there also exists an alternative synthesis route for CDP-diacylglycerol that takes place in the endoplasmic reticulum. This second route may supplement this pathway. All membrane-localized enzymes are coloured dark green in the image. First, dihydroxyacetone phosphate (or glycerone phosphate) from glycolysis is used by the cytosolic enzyme glycerol-3-phosphate dehydrogenase [NAD(+)] to synthesize sn-glycerol 3-phosphate. Second, the mitochondrial outer membrane enzyme glycerol-3-phosphate acyltransferase esterifies an acyl-group to the sn-1 position of sn-glycerol 3-phosphate to form 1-acyl-sn-glycerol 3-phosphate (lysophosphatidic acid or LPA). Third, the enzyme 1-acyl-sn-glycerol-3-phosphate acyltransferase converts LPA into phosphatidic acid (PA or 1,2-diacyl-sn-glycerol 3-phosphate) by esterifying an acyl-group to the sn-2 position of the glycerol backbone. PA is then transferred to the inner mitochondrial membrane to continue cardiolipin synthesis. Fourth, magnesium-dependent phosphatidate cytidylyltransferase catalyzes the conversion of PA into CDP-diacylglycerol. Fifth, CDP-diacylglycerol--glycerol-3-phosphate 3-phosphatidyltransferase synthesizes phosphatidylglycerophosphate (PGP). Sixth, phosphatidylglycerophosphatase and protein-tyrosine phosphatase dephosphorylates PGP to form phosphatidylglycerol (PG). Last, cardiolipin synthase catalyzes the synthesis of cardiolipin by transferring a phosphatidyl group from a second CDP-diacylglycerol to PG. It requires a divalent metal cation cofactor.

## References
PMID 16678169, PMID 21173190, PMID 22409430, PMID 18238778, PMID 24549054, PMID 7772607, PMID 14702039, PMID 17974005